Amino sugar and nucleotide sugar metabolism in Mycobacterium tuberculosis variant bovis AF2122/97
Subsystem of KBase model GCF_000195835.1, a genome-scale metabolic model of Mycobacterium tuberculosis variant bovis AF2122/97. It holds 9 reactions and 10 genes.
The model file names no subsystems; reactions are grouped by the subsystem or pathway that their identifiers have in BiGG, VMH, KEGG or MetaCyc, so a group may be only a fragment of its pathway.

1. N-Acetyl-D-glucosamine-6-phosphate amidohydrolase (rxn01484_c0), EC 3.5.1.25
   H2O + N-Acetyl-D-glucosamine 6-phosphate ⇌ Acetate + D-Glucosamine phosphate  (cytosol)
   Genes: Mb3365

2. D-Glucosamine 1-phosphate 1,6-phosphomutase (rxn01485_c0), EC 5.4.2.10
   D-Glucosamine1-phosphate ⇌ D-Glucosamine phosphate  (cytosol)
   Genes: Mb3471c

3. UDP-N-acetylmuramate:NADP+ oxidoreductase (rxn02285_c0), EC 1.1.1.158, 1.3.1.98
   NADP + UDP-MurNAc ⇌ NADPH + H+ + UDP-N-acetylglucosamine enolpyruvate  (cytosol)
   Genes: Mb0492

4. Phosphoenolpyruvate:UDP-N-acetyl-D-glucosamine 1-carboxyvinyl-transferase (rxn00461_c0), EC 2.5.1.7
   UDP-N-acetylglucosamine + Phosphoenolpyruvate ⇌ Phosphate + UDP-N-acetylglucosamine enolpyruvate  (cytosol)
   Genes: Mb1348

5. chitobiose N-acetylglucosaminohydrolase (rxn00016_c0), EC 3.2.1.52
   H2O + Chitobiose → 2 N-Acetyl-D-glucosamine  (cytosol)
   Genes: Mb0243

6. Acetyl-CoA:D-glucosamine-1-phosphate N-acetyltransferase (rxn03638_c0), EC 2.3.1.157
   Acetyl-CoA + D-Glucosamine1-phosphate → CoA + H+ + N-Acetyl-D-glucosamine1-phosphate  (cytosol)
   Genes: Mb1046c

7. UTP:N-acetyl-alpha-D-glucosamine-1-phosphate uridylyltransferase (rxn00293_c0), EC 2.7.7.23
   UTP + N-Acetyl-D-glucosamine1-phosphate ⇌ PPi + UDP-N-acetylglucosamine  (cytosol)
   Genes: Mb1046c

8. UDP-N-acetyl-D-glucosamine 4-epimerase (rxn00295_c0), EC 5.1.3.2, 5.1.3.7
   UDP-N-acetylglucosamine ⇌ UDP-N-acetyl-D-galactosamine  (cytosol)
   Genes: Mb3658c and Mb3497c and Mb0513 and Mb0550

9. UDP-N-acetyl-D-glucosamine 2-epimerase (rxn00297_c0), EC 5.1.3.14
   UDP-N-acetylglucosamine → UDP-N-acetyl-D-mannosamine  (cytosol)

Genes: Mb3658c, Mb3497c, Mb0513, Mb0550, Mb3365, Mb0492, Mb1348, Mb0243, Mb1046c, Mb3471c